AGORA2 Escherichia coli 96 0932: Phenylalanine metabolism
Organism: Escherichia coli 96 0932
33 reactions and 36 genes.

1. 3-hydroxycinnamate hydroxylase (3HCINNMH), EC 1.14.13.-
   3-hydroxycinnamic acid + H+ + NADH + O2 → 2,3-dihydroxicinnamic acid + H2O + NAD+  (cytosol)
   Genes: EC960932_RS21355

2. 2,3-dihydroxycinnamate 1,2-dioxygenase (DHCINDO), EC 1.13.11.16
   2,3-dihydroxicinnamic acid + O2 → H+ + 2-hydroxy-6-ketononatrienedioate  (cytosol)
   Genes: EC960932_RS21350

3. 2-hydroxy-6-ketononotrienedioate hydrolase (HKNTDH), EC 3.7.1.14
   H2O + 2-hydroxy-6-ketononatrienedioate → Fumarate + H+ + 2-Oxopent-4-enoate  (cytosol)
   Genes: EC960932_RS21345

4. 2-oxopent-4-enoate hydratase (OP4ENH), EC 4.2.1.80
   H2O + 2-Oxopent-4-enoate → 4-Hydroxy-2-oxopentanoate  (cytosol)
   Genes: WP_000160723.1 or EC960932_RS21340

5. 4-hydroxy-2-oxopentanoate aldolase (HOPNTAL), EC 4.1.3.39
   4-Hydroxy-2-oxopentanoate → Acetaldehyde + Pyruvate  (cytosol)
   Genes: (WP_001013510.1 or EC960932_RS21330) or (EC960932_RS21330 or WP_001013510.1)

6. 3-(3-hydroxy-phenyl)propionate hydroxylase (3HPPPNH), EC 1.14.13.-
   3-(3-hydroxy-phenyl)propionate + H+ + NADH + O2 → 3-(2,3-Dihydroxyphenyl)propanoate + H2O + NAD+  (cytosol)
   Genes: EC960932_RS21355

7. 2,3-dihydroxypheylpropionate 1,2-dioxygenase (HPPPNDO), EC 1.13.11.16
   3-(2,3-Dihydroxyphenyl)propanoate + O2 → H+ + 2-Hydroxy-6-oxonona-2,4-diene-1,9-dioate  (cytosol)
   Genes: EC960932_RS21350

8. 2-hydroxy-6-ketonona-2,4-dienedioic acid hydrolase (HKNDDH), EC 3.7.1.-
   H2O + 2-Hydroxy-6-oxonona-2,4-diene-1,9-dioate → H+ + 2-Oxopent-4-enoate + Succinate  (cytosol)
   Genes: EC960932_RS21345

9. 3-deoxy-D-arabino-heptulosonate 7-phosphate synthetase (DDPA), EC 4.1.2.15
   D-Erythrose 4-phosphate + H2O + Phosphoenolpyruvate → 2-Dehydro-3-deoxy-D-arabino-heptonate 7-phosphate + phosphate  (cytosol)
   Genes: unknown genes and (EC960932_RS08485 or EC960932_RS19455 or EC960932_RS13635)

10. 3-dehydroquinate synthase (DHQS), EC 4.2.3.4
   2-Dehydro-3-deoxy-D-arabino-heptonate 7-phosphate → 3-Dehydroquinate + phosphate  (cytosol)
   Genes: WP_000439863.1 or EC960932_RS04835

11. 3-dehydroquinate dehydratase, irreversible (DHQTi), EC 4.2.1.10
   3-Dehydroquinate → 3-Dehydroshikimate + H2O  (cytosol)
   Genes: EC960932_RS13695

12. shikimate dehydrogenase (SHK3Dr), EC 1.1.1.25
   3-Dehydroshikimate + H+ + NADPH ⇌ NADP+ + Shikimate  (cytosol)
   Genes: EC960932_RS05255 or EC960932_RS13700 or WP_000451254.1 or WP_000383479.1

13. shikimate:NAD+ 3-oxidoreductase (SHK3OR)
   NAD+ + Shikimate ⇌ 3-Dehydroshikimate + H+ + NADH  (cytosol)
   Genes: WP_000383479.1

14. shikimate kinase (SHKK), EC 2.7.1.71
   ATP + Shikimate → ADP + H+ + Shikimate 5-phosphate  (cytosol)
   Genes: 1005413.3.4226_1.peg

15. 3-phosphoshikimate 1-carboxyvinyltransferase (PSCVT), EC 2.5.1.19
   Phosphoenolpyruvate + Shikimate 5-phosphate ⇌ 5-O-(1-Carboxyvinyl)-3-phosphoshikimate + phosphate  (cytosol)
   Genes: 1005413.3.2929_6.peg

16. chorismate synthase (CHORS), EC 4.2.3.5
   5-O-(1-Carboxyvinyl)-3-phosphoshikimate → chorismate + phosphate  (cytosol)
   Genes: 1005413.3.3163.peg

17. chorismate mutase (CHORM), EC 5.4.99.5
   chorismate → Prephenate  (cytosol)
   Genes: 1005413.3.3424_10_13.peg or 1005413.3.3425_10_23.peg

18. L-arogenate aminotransferase (LAGAT)
   L-Arogenate + 2-Oxoglutarate ⇌ L-glutamate + Prephenate  (cytosol)
   Genes: WP_001303670.1 or EC960932_RS06195

19. Phenylalanine Transaminase (PHETA1), EC 2.6.1.1, 2.6.1.42, 2.6.1.5, 2.6.1.57, 2.6.1.58, 2.6.1.9
   2-Oxoglutarate + L-phenylalanine ⇌ L-glutamate + keto-phenylpyruvate  (cytosol)
   Genes: 1005413.3.2741_20.peg or 1005413.3.2909_16_21.peg or 1005413.3.2909_16_21.peg or 1005413.3.5033_16.peg

20. L-arogenate:2-oxoglutarate aminotransferase (LARGNAT), EC 2.6.1.57
   L-Arogenate + Oxaloacetate ⇌ L-aspartate + Prephenate  (cytosol)
   Genes: 1005413.3.2741_20.peg or 1005413.3.2909_16_21.peg or 1005413.3.2909_16_21.peg or 1005413.3.5033_16.peg

21. prephenate dehydratase (PPNDH), EC 4.2.1.51
   H+ + Prephenate → CO2 + H2O + keto-phenylpyruvate  (cytosol)
   Genes: 1005413.3.3424_10_13.peg

22. L-quinate:NADP+ 3-oxidoreductase (QUI3OR)
   NADP+ + Quinate ⇌ 3-Dehydroquinate + H+ + NADPH  (cytosol)
   Genes: WP_000383479.1

23. Quinate:NAD+ 5-oxidoreductase (QUI5OR)
   NAD+ + Quinate ⇌ 3-Dehydroquinate + H+ + NADH  (cytosol)
   Genes: WP_000383479.1

24. Melilotate 3-monooxygenase (MELTOX), EC 1.14.13.4
   H+ + Melilotate + NADH + O2 → 3-(2,3-Dihydroxyphenyl)propanoate + H2O + NAD+  (cytosol)
   Genes: EC960932_RS21355

25. Phenylacetate Coenzyme A Ligase (PACCOAL), EC 6.2.1.30
   ATP + CoA + phenylacetate → AMP + phenylacetyl-CoA(4-) + Diphosphate  (cytosol)

26. predicted multicomponent oxygenase/reductase subunit for phenylacetic acid degradation (PHACOAO), EC 1.14.13.149
   H2O + O2 + phenylacetyl-CoA(4-) → cis-dihydrodiol derivative of phenylacetyl-CoA  (cytosol)

27. Beta-ketoadipyl-CoA thiolase (KACOAT2), EC 2.3.1.16
   CoA + cis-dihydrodiol derivative of phenylacetyl-CoA + H2O → Acetyl-CoA + 3-hydroxyadipyl-CoA  (cytosol)

28. L-Phenylalanine Carboxy-Lyase (PHYCBOXL), EC 4.1.1.28, 4.1.1.53
   H+ + L-phenylalanine → CO2 + 2-phenylethanamine  (cytosol)
   Genes: EC960932_RS01685 or WP_001005582.1

29. Phenylpropanoate Dioxygenase (PPPNDO), EC 1.14.12.19
   H+ + NADH + O2 + Phenylpropanoate → cis-3-(3-carboxyethyl)-3,5-cyclohexadiene-1,2-diol + NAD+  (cytosol)
   Genes: EC960932_RS08760 or EC960932_RS08755 or (EC960932_RS08745 and EC960932_RS0126680)

30. 2,3-dihydroxyphenylpropionate dehydrogenase (DHPPD), EC 1.3.1.87
   cis-3-(3-carboxyethyl)-3,5-cyclohexadiene-1,2-diol + NAD+ → 3-(2,3-Dihydroxyphenyl)propanoate + H+ + NADH  (cytosol)
   Genes: EC960932_RS08750

31. L-Phenylalanine ammonia-lyase (PhAL)
   L-phenylalanine ⇌ trans-Cinnamate + Ammonium  (cytosol)
   Genes: EC960932_RS28585 or WP_001301840.1

32. Cinnamate dioxygenase (CINNDO), EC 1.14.12.19, 1.14.12.-
   trans-Cinnamate + H+ + NADH + O2 → cis-3-(3-carboxyethenyl)-3,5-cyclohexadiene-1,2-diol + NAD+  (cytosol)
   Genes: EC960932_RS08760 or EC960932_RS08755

33. 2,3-dihydroxycinnamate dehydrogenase (DHCIND), EC 1.3.1.87
   cis-3-(3-carboxyethenyl)-3,5-cyclohexadiene-1,2-diol + NAD+ → 2,3-dihydroxicinnamic acid + H+ + NADH  (cytosol)
   Genes: EC960932_RS08750

Genes: EC960932_RS21355, 1005413.3.3424_10_13.peg, 1005413.3.3425_10_23.peg, 1005413.3.3163.peg, EC960932_RS08760, EC960932_RS08755, EC960932_RS08485, EC960932_RS19455, EC960932_RS13635, EC960932_RS08750, EC960932_RS21350, WP_000439863.1, EC960932_RS04835, EC960932_RS13695, EC960932_RS21345, WP_001013510.1, EC960932_RS21330, WP_001303670.1, EC960932_RS06195, 1005413.3.2741_20.peg, 1005413.3.2909_16_21.peg, 1005413.3.5033_16.peg, WP_000160723.1, EC960932_RS21340, EC960932_RS01685, WP_001005582.1, EC960932_RS08745, EC960932_RS0126680, 1005413.3.2929_6.peg, EC960932_RS28585, WP_001301840.1, WP_000383479.1, EC960932_RS05255, EC960932_RS13700, WP_000451254.1, 1005413.3.4226_1.peg